Inorganic Ion Transport and Metabolism in an organism or community that the file does not name
Subsystem of bin30.fa_assembly.RAST.mdl (vicru93/Community-scale-metabolic-modelling-in-AD), a genome-scale metabolic model of an organism or community that the file does not name. It holds 10 reactions and 26 genes.
The model file names no subsystems; reactions are grouped by the subsystem or pathway that their identifiers have in BiGG, VMH, KEGG or MetaCyc, so a group may be only a fragment of its pathway.

1. nitrite transport in via proton symport, reversible (rxn05625_c0)
   H+ [extracellular space] + Nitrite [extracellular space] <=> H+ [cytosol] + Nitrite [cytosol]
   Genes: bin30.fa_assembly.RAST.CDS.578 and bin30.fa_assembly.RAST.CDS.578_mRNA

2. phosphate-transporting ATPase (rxn05145_c0), EC 3.6.3.27, 7.3.2.1
   H2O [cytosol] + ATP [cytosol] + Phosphate [extracellular space] => ADP [cytosol] + 2 Phosphate [cytosol] + H+ [cytosol]
   Genes: (bin30.fa_assembly.RAST.CDS.1196_mRNA and bin30.fa_assembly.RAST.CDS.1195_mRNA and bin30.fa_assembly.RAST.CDS.1195 and bin30.fa_assembly.RAST.CDS.1196) or (bin30.fa_assembly.RAST.CDS.585 and bin30.fa_assembly.RAST.CDS.585_mRNA and bin30.fa_assembly.RAST.CDS.1501 and bin30.fa_assembly.RAST.CDS.21 and bin30.fa_assembly.RAST.CDS.1501_mRNA and bin30.fa_assembly.RAST.CDS.21_mRNA)

3. zinc transport via ABC system (rxn05150_c0), EC 3.A.1.15.-, 7.2.2.s
   H2O [cytosol] + ATP [cytosol] + Zn2+ [extracellular space] => ADP [cytosol] + Phosphate [cytosol] + Zn2+ [cytosol] + H+ [cytosol]
   Genes: bin30.fa_assembly.RAST.CDS.1066 and bin30.fa_assembly.RAST.CDS.1066_mRNA and bin30.fa_assembly.RAST.CDS.1065 and bin30.fa_assembly.RAST.CDS.1064_mRNA and bin30.fa_assembly.RAST.CDS.1065_mRNA and bin30.fa_assembly.RAST.CDS.1064

4. Copper-transporting ATPase (rxn05528_c0), EC 3.6.3.-, 3.6.3.4
   H2O [cytosol] + ATP [cytosol] + Cu2+ [cytosol] => ADP [cytosol] + Phosphate [cytosol] + Cu2+ [extracellular space] + H+ [cytosol]
   Genes: bin30.fa_assembly.RAST.CDS.977 and bin30.fa_assembly.RAST.CDS.122

5. magnesium transport in/out via permease (no H+) (rxn05616_c0), EC 1.A.35.-.-
   Mg [cytosol] <=> Mg [extracellular space]
   Genes: bin30.fa_assembly.RAST.CDS.79 and bin30.fa_assembly.RAST.CDS.79_mRNA

6. thiosulfate transport via ABC system (rxn05176_c0), EC 3.6.3.25
   H2O [cytosol] + ATP [cytosol] + H2S2O3 [extracellular space] => ADP [cytosol] + Phosphate [cytosol] + H+ [cytosol] + H2S2O3 [cytosol]
   Genes: bin30.fa_assembly.RAST.CDS.84 and bin30.fa_assembly.RAST.CDS.84_mRNA

7. Chloride/proton antiport (rxn08233_c0)
   H+ [cytosol] + 2 Cl- [extracellular space] <=> H+ [extracellular space] + 2 Cl- [cytosol]
   Genes: bin30.fa_assembly.RAST.CDS.1016 and bin30.fa_assembly.RAST.CDS.1016_mRNA

8. Mercury (Hg+2) ABC transporter (periplasm) (rxn08715_c0)
   H2O [cytosol] + ATP [cytosol] + Hg2+ [cytosol] => ADP [cytosol] + Phosphate [cytosol] + H+ [cytosol] + Hg2+ [extracellular space]
   Genes: bin30.fa_assembly.RAST.CDS.977 and bin30.fa_assembly.RAST.CDS.122

9. ATP phosphohydrolase (ferric-ion-transporting) (rxn05195_c0), EC 3.6.3.30
   H2O [cytosol] + ATP [cytosol] + fe3 [extracellular space] => ADP [cytosol] + Phosphate [cytosol] + H+ [cytosol] + fe3 [cytosol]

10. enterobactin Fe(III) binding (spontaneous) (rxn08502_e0)
   Enterobactin + fe3 <=> Fe-enterochlin  (extracellular space)